Metabolite Repair in an organism or community that the file does not name
Subsystem of SRR9220228.asm1 (Gibbons-Lab/2021_microbiome_course_data), a genome-scale metabolic model of an organism or community that the file does not name. It holds 8 reactions and 2 genes.
The model file names no subsystems; reactions are grouped by the subsystem or pathway that their identifiers have in BiGG, VMH, KEGG or MetaCyc, so a group may be only a fragment of its pathway.

reaction | equation | compartment | EC | gene rule | PMID
NADH hydratase | H2O + NADH => (R)-NADHX | cytosol | - | k141_425_76 (can also be spontaneous) | -
NADHX epimerase | Adenosine 5'-(3-{5-[(2S)-5-carbamoyl-2-hydroxy-3,4-dihydropyridin-1-yl]-5-deoxy-?-D-ribofuranosyl} dihydrogen diphosphate) <=> (R)-NADHX | cytosol | - | k141_496_122 | -
NADH hydratase | H2O + NADH => Adenosine 5'-(3-{5-[(2S)-5-carbamoyl-2-hydroxy-3,4-dihydropyridin-1-yl]-5-deoxy-?-D-ribofuranosyl} dihydrogen diphosphate) | cytosol | - | k141_425_76 (can also be spontaneous) | -
NADHX dehydratase | ADP + Adenosine 5'-(3-{5-[(2S)-5-carbamoyl-2-hydroxy-3,4-dihydropyridin-1-yl]-5-deoxy-?-D-ribofuranosyl} dihydrogen diphosphate) => AMP + H+ + NADH + Phosphate | cytosol | - | k141_496_122 | -
NADPH hydratase | H2O + NADPH => (R)-NADPHX | cytosol | - | k141_425_76 (can also be spontaneous) | -
NADPHX epimerase | (R)-NADPHX <=> (S)-NADPHX | cytosol | - | k141_496_122 | -
NADPHX dehydratase | ADP + (S)-NADPHX => AMP + H+ + NADPH + Phosphate | cytosol | - | k141_496_122 | -
NADPH hydratase | H2O + NADPH => (S)-NADPHX | cytosol | - | k141_425_76 (can also be spontaneous) | -

Genes: k141_425_76, k141_496_122